SRR9275463.asm1 (Gibbons-Lab/2021_microbiome_course_data): Glyoxylate and dicarboxylate metabolism
Organism: an organism or community that the file does not name
4 reactions and 4 genes.
The model file names no subsystems; reactions are grouped by the subsystem or pathway that their identifiers have in BiGG, VMH, KEGG or MetaCyc, so a group may be only a fragment of its pathway.

1. 2-dehydro-3-deoxy-phosphogluconate aldolase (DDPGA), EC 4.1.3.16, 4.1.3.42
   4 Hydroxy 2 oxoglutarate <=> Glyoxylate + Pyruvate  (cytosol)
   Rhea 18169, 18170; KEGG R00470; MetaNetX MNXR97219

2. Glyoxylate oxidase (GLXO1)
   Glyoxylate + H2O + NAD+ => 2 H+ + NADH + Oxalate  (cytosol)
   Genes: k141_2_17 or k141_42_145
   MetaNetX MNXR100304

3. Serine-glyoxilate aminotransferase (SPT_syn), EC 2.6.1.45
   Glyoxylate + L-Serine <=> Glycine + Hydroxypyruvate  (cytosol)
   Rhea 19125, 19126; KEGG R00588; MetaNetX MNXR104361

4. (3R)-3-Hydroxybutanoyl-CoA hydro-lyase (HBCHLR), EC 4.2.1.55
   (R)-3-Hydroxybutyryl-CoA <=> Crotonoyl-CoA + H2O  (cytosol)
   Genes: k141_35_55 or k141_35_56
   MetaNetX MNXR94890

Genes: k141_2_17, k141_42_145, k141_35_55, k141_35_56